Pyrimidine metabolism in Microcystis aeruginosa FACHB-905 = DIANCHI905
Subsystem of Microcystis_aeruginosa_DIANCHI905_net_KBase_model (jackmeersman/ComputationalBiologyResearch), a genome-scale metabolic model of Microcystis aeruginosa FACHB-905 = DIANCHI905. It holds 38 reactions and 39 genes.
The model file names no subsystems; reactions are grouped by the subsystem or pathway that their identifiers have in BiGG, VMH, KEGG or MetaCyc, so a group may be only a fragment of its pathway.

1. ATP:CMP phosphotransferase (rxn00364_c0), EC 2.7.4.14, 2.7.4.25
   ATP + CMP + H+ <=> ADP + CDP  (cytosol_0)
   Genes: kb|g.25797.CDS.3686

2. 2'-Deoxycytidine diphosphate:oxidized-thioredoxin 2'-oxidoreductase (rxn06076_c0), EC 1.17.4.1
   CDP + trdrd => H2O + dCDP + trdox  (cytosol_0)
   Genes: ((kb|g.25797.CDS.4732)) or ((kb|g.25797.CDS.4176))

3. ATP dCDP phosphotransferase (rxn01673_c0), EC 2.7.4.6
   ATP + dCDP <=> ADP + dCTP  (cytosol_0)
   Genes: kb|g.25797.CDS.3430

4. dCTP aminohydrolase (dUMP-forming) (rxn05059_c0), EC 3.5.4.30
   2 H2O + dCTP <=> PPi + NH3 + H+ + dUMP  (cytosol_0)
   Genes: kb|g.25797.CDS.4041

5. ATP dUMP phosphotransferase (rxn01517_c0), EC 2.7.4.4, 2.7.4.9
   ATP + H+ + dUMP <=> ADP + dUDP  (cytosol_0)
   Genes: ((kb|g.25797.CDS.3704)) or ((kb|g.25797.CDS.1421))

6. ATP dUDP phosphotransferase (rxn01678_c0), EC 2.7.4.6
   ATP + dUDP <=> ADP + dUTP  (cytosol_0)
   Genes: kb|g.25797.CDS.3430

7. dUTP nucleotidohydrolase (rxn01519_c0), EC 3.6.1.19, 3.6.1.23
   H2O + dUTP => PPi + 2 H+ + dUMP  (cytosol_0)
   Genes: kb|g.25797.CDS.1874

8. 2 Deoxyuridine 5 monophosphate phosphohydrolase (rxn01521_c0), EC 3.1.3.5
   H2O + dUMP => Phosphate + Deoxyuridine  (cytosol_0)
   Genes: ((kb|g.25797.CDS.1296)) or ((kb|g.25797.CDS.2580))

9. 5,10-Methylenetetrahydrofolate:dUMP C-methyltransferase (rxn01520_c0), EC 2.1.1.45
   5-10-Methylenetetrahydrofolate + dUMP => dTMP + Dihydrofolate  (cytosol_0)
   Genes: kb|g.25797.CDS.2226

10. Thymidylate 5'-phosphohydrolase (rxn01145_c0), EC 3.1.3.35, 3.1.3.5
   H2O + dTMP => Phosphate + Thymidine  (cytosol_0)
   Genes: kb|g.25797.CDS.1296

11. ATP:dTMP phosphotransferase (rxn01513_c0), EC 2.7.4.12, 2.7.4.13, 2.7.4.9
   ATP + H+ + dTMP <=> ADP + dTDP  (cytosol_0)
   Genes: kb|g.25797.CDS.1495 or kb|g.25797.CDS.2515

12. ATP dTDP phosphotransferase (rxn01512_c0), EC 2.7.4.6
   ATP + dTDP <=> ADP + TTP  (cytosol_0)
   Genes: kb|g.25797.CDS.3430

13. ATP dCMP phosphotransferase (rxn01219_c0), EC 2.7.4.14, 2.7.4.25
   ATP + H+ + dCMP <=> ADP + dCDP  (cytosol_0)
   Genes: kb|g.25797.CDS.3686

14. NADPH oxidized thioredoxin oxidoreductase (rxn05289_c0), EC 1.6.4.5, 1.8.1.9
   NADPH + H+ + trdox <=> NADP + trdrd  (cytosol_0)
   Genes: kb|g.25797.CDS.2548

15. 2 Deoxyuridine 5 diphosphate oxidized thioredoxin 2 oxidoreductase (rxn06075_c0), EC 1.17.4.1
   UDP + trdrd => H2O + dUDP + trdox  (cytosol_0)
   Genes: ((kb|g.25797.CDS.4732)) or ((kb|g.25797.CDS.4176))

16. ATP CDP phosphotransferase (rxn00409_c0), EC 2.7.4.6
   ATP + CDP <=> ADP + CTP  (cytosol_0)
   Genes: kb|g.25797.CDS.3430

17. UTP:ammonia ligase(ADP-forming) (rxn00410_c0), EC 6.3.4.2
   ATP + NH3 + UTP <=> ADP + Phosphate + CTP + 2 H+  (cytosol_0)
   Genes: ((kb|g.25797.CDS.3296)) or ((kb|g.25797.CDS.4167))

18. 2'-Deoxycytidine 5'-monophosphate phosphohydrolase (rxn01218_c0), EC 3.1.3.-, 3.1.3.5
   H2O + dCMP => Phosphate + Deoxycytidine  (cytosol_0)
   Genes: kb|g.25797.CDS.1296

19. Deoxycytidine aminohydrolase (rxn01800_c0), EC 3.5.4.14, 3.5.4.5
   H2O + H+ + Deoxycytidine => NH3 + Deoxyuridine  (cytosol_0)
   Genes: ((kb|g.25797.CDS.4041)) or ((kb|g.25797.CDS.4502))

20. Cytosine aminohydrolase (rxn00717_c0), EC 3.5.4.1
   H2O + H+ + Cytosine => NH3 + Uracil  (cytosol_0)
   Genes: kb|g.25797.CDS.953

21. uracil hydro lyase adding D ribose 5 phosphatepseudouridine 5 phosphate forming (rxn00776_c0), EC 3.2.-.-, 4.2.1.70
   Uracil + ribose-5-phosphate => H2O + Pseudouridine 5'-phosphate  (cytosol_0)
   Genes: ((kb|g.25797.CDS.4669) and (kb|g.25797.CDS.363)) or ((kb|g.25797.CDS.2143) and (kb|g.25797.CDS.4207 or kb|g.25797.CDS.4058) and (kb|g.25797.CDS.3606) and (kb|g.25797.CDS.4267))

22. UMP diphosphate phospho alpha D ribosyltransferase (rxn00711_c0), EC 2.4.2.9
   Uracil + PRPP => PPi + H+ + UMP  (cytosol_0)
   Genes: kb|g.25797.CDS.3754

23. Uridine 5'-monophosphate phosphohydrolase (rxn00708_c0), EC 3.1.3.5
   H2O + UMP => Phosphate + Uridine  (cytosol_0)
   Genes: kb|g.25797.CDS.1296

24. Uridine phosphate alpha D ribosyltransferase (rxn01366_c0), EC 2.4.2.2, 2.4.2.3
   Phosphate + Uridine <=> Uracil + Ribose 1-phosphate  (cytosol_0)
   Genes: kb|g.25797.CDS.660

25. ATP UMP phosphotransferase (rxn00119_c0), EC 2.7.4.14, 2.7.4.22, 2.7.4.4
   ATP + H+ + UMP <=> ADP + UDP  (cytosol_0)
   Genes: ((kb|g.25797.CDS.3704)) or ((kb|g.25797.CDS.3304 or kb|g.25797.CDS.3335)) or ((kb|g.25797.CDS.1421))

26. Orotidine 5 phosphate diphosphate phospho alpha D ribosyl transferase (rxn01362_c0), EC 2.4.2.10
   PRPP + Orotate => PPi + H+ + Orotidylic acid  (cytosol_0)
   Genes: ((kb|g.25797.CDS.444 or kb|g.25797.CDS.936)) or ((kb|g.25797.CDS.786))

27. orotidine 5 phosphate carboxy lyase UMP forming (rxn00710_c0), EC 4.1.1.23
   H+ + Orotidylic acid => CO2 + UMP  (cytosol_0)
   Genes: kb|g.25797.CDS.392 or kb|g.25797.CDS.444

28. (S)-Dihydroorotate amidohydrolase (rxn01465_c0), EC 3.5.2.3
   H2O + S-Dihydroorotate <=> H+ + N-Carbamoyl-L-aspartate  (cytosol_0)
   Genes: kb|g.25797.CDS.2921 or kb|g.25797.CDS.401

29. Cytidine-5'-monophosphate phosphohydrolase (rxn00363_c0), EC 3.1.3.5, 3.1.3.91
   H2O + CMP => Phosphate + Cytidine  (cytosol_0)
   Genes: kb|g.25797.CDS.1296

30. ITP:cytidine 5'-phosphotransferase (rxn00707_c0), EC 2.7.1.48
   ITP + Cytidine <=> CMP + H+ + IDP  (cytosol_0)
   Genes: kb|g.25797.CDS.3686

31. Cytidine aminohydrolase (rxn01368_c0), EC 3.5.4.5
   H2O + H+ + Cytidine => NH3 + Uridine  (cytosol_0)
   Genes: ((kb|g.25797.CDS.4041)) or ((kb|g.25797.CDS.4502))

32. 5-Methylcytosine aminohydrolase (rxn01025_c0), EC 3.5.4.1
   H2O + H+ + 5-Methylcytosine => NH3 + Thymine  (cytosol_0)
   Genes: kb|g.25797.CDS.953

33. hydrogen carbonate L glutamine amido ligase ADP forming carbamate phosphorylating (rxn00414_c0), EC 6.3.5.5
   H2O + 2 ATP + L-Glutamine + H2CO3 => 2 ADP + Phosphate + L-Glutamate + 2 H+ + Carbamoylphosphate  (cytosol_0)
   Genes: (kb|g.25797.CDS.760) and (kb|g.25797.CDS.1961)

34. Carbamoyl-phosphate:L-aspartate carbamoyltransferase (rxn01018_c0), EC 2.1.3.2
   L-Aspartate + Carbamoylphosphate => Phosphate + H+ + N-Carbamoyl-L-aspartate  (cytosol_0)
   Genes: kb|g.25797.CDS.3650

35. 5,6-Dihydrouracil amidohydrolase (rxn01626_c0), EC 3.5.2.2
   H2O + Hydrouracil => H+ + 3-Ureidopropanoate  (cytosol_0)
   Genes: kb|g.25797.CDS.3613

36. 5,6-Dihydrothymine amidohydrolase (rxn02190_c0), EC 3.5.2.2
   H2O + Dihydrothymine => H+ + 3-Ureidoisobutyrate  (cytosol_0)
   Genes: kb|g.25797.CDS.3613

37. ATP UDP phosphotransferase (rxn00117_c0), EC 2.7.4.6
   ATP + UDP <=> ADP + UTP  (cytosol_0)
   Genes: kb|g.25797.CDS.3430

38. UTP L glutamine amido ligase ADP forming (rxn00412_c0), EC 6.3.4.2
   H2O + ATP + L-Glutamine + UTP => ADP + Phosphate + L-Glutamate + CTP + 2 H+  (cytosol_0)
   Genes: ((kb|g.25797.CDS.3296)) or ((kb|g.25797.CDS.4167))

Genes: kb|g.25797.CDS.3686, kb|g.25797.CDS.3430, kb|g.25797.CDS.1296, kb|g.25797.CDS.392, kb|g.25797.CDS.444, kb|g.25797.CDS.953, kb|g.25797.CDS.936, kb|g.25797.CDS.786, kb|g.25797.CDS.2921, kb|g.25797.CDS.401, kb|g.25797.CDS.4669, kb|g.25797.CDS.363, kb|g.25797.CDS.2143, kb|g.25797.CDS.4207, kb|g.25797.CDS.4058, kb|g.25797.CDS.3606, kb|g.25797.CDS.4267, kb|g.25797.CDS.3754, kb|g.25797.CDS.3296, kb|g.25797.CDS.4167, kb|g.25797.CDS.3650, kb|g.25797.CDS.760, kb|g.25797.CDS.1961, kb|g.25797.CDS.4041, kb|g.25797.CDS.660, kb|g.25797.CDS.3704, kb|g.25797.CDS.1421, kb|g.25797.CDS.4502, kb|g.25797.CDS.3613, kb|g.25797.CDS.4732, kb|g.25797.CDS.4176, kb|g.25797.CDS.2580, kb|g.25797.CDS.3304, kb|g.25797.CDS.3335, kb|g.25797.CDS.1874, kb|g.25797.CDS.1495, kb|g.25797.CDS.2515, kb|g.25797.CDS.2548, kb|g.25797.CDS.2226